bin_143 (David-Lee86/min-com-choc): inosine-5'-phosphate biosynthesis I
Organism: an organism or community that the file does not name
6 reactions and 9 genes.

reaction | equation | compartment | EC | gene rule | PMID
RXN0-742: 5-amino-1-(5-phospho-D-ribosyl)imidazole:carbon-dioxide ligase | 5-amino-1-(5-phospho-β-D-ribosyl)imidazole + ATP + hydrogencarbonate → 2 H+ + N5-carboxyaminoimidazole ribonucleotide + ADP + phosphate | cytosol | - | (bin_143_contig2_198257_198556_+) or (bin_143_contig2_199062_199352_+) or (bin_143_contig2_198742_199035_+) | -
RXN0-743: 5-carboxyamino-1-(5-phospho-D-ribosyl)imidazole carboxymutase | N5-carboxyaminoimidazole ribonucleotide → 5-amino-1-(5-phospho-D-ribosyl)imidazole-4-carboxylate | cytosol | - | bin_143_contig2_197640_198188_+ | -
SAICARSYN-RXN: 1-(5-Phosphoribosyl)-5-amino-4-carboxyimidazole:L-aspartate ligase | ATP + 5-amino-1-(5-phospho-D-ribosyl)imidazole-4-carboxylate + L-aspartate → H+ + ADP + phosphate + 5'-phosphoribosyl-4-(N-succinocarboxamide)-5-aminoimidazole | cytosol | - | bin_143_contig2_43963_44559_+ | -
AICARSYN-RXN: 1-(5'-Phosphoribosyl)-5-amino-4-(N-succinocarboxamide)-imidazole | 5'-phosphoribosyl-4-(N-succinocarboxamide)-5-aminoimidazole → fumarate + 5-amino-1-(5-phospho-D-ribosyl)imidazole-4-carboxamide | cytosol | - | bin_143_contig2_42290_43639_+ | -
AICARTRANSFORM-RXN: 10-Formyltetrahydrofolate:5'-phosphoribosyl-5-amino-4- | an N10-formyltetrahydrofolate + 5-amino-1-(5-phospho-D-ribosyl)imidazole-4-carboxamide → a tetrahydrofolate + 5-formamido-1-(5-phospho-D-ribosyl)-imidazole-4-carboxamide | cytosol | - | (bin_143_contig14_49261_49467_-) or (bin_143_contig14_47892_48371_-) or (bin_143_contig14_48407_49252_-) | -
IMPCYCLOHYDROLASE-RXN: IMP 1,2-hydrolase (decyclizing) | 5-formamido-1-(5-phospho-D-ribosyl)-imidazole-4-carboxamide → IMP + H2O | cytosol | - | (bin_143_contig14_49261_49467_-) or (bin_143_contig14_47892_48371_-) or (bin_143_contig14_48407_49252_-) | -